One subsystem of Oscillatoria-nigro-viridis (paromita98/RECONSTRUCTION-OF-GENOME-SCALE-METABOLIC-MODEL), a genome-scale metabolic model of an organism or community that the file does not name: 37 reactions and 2 genes.

- H+ + Pyruvate + TPP => CO2 + 2-Hydroxyethyl-ThPP in the cytosol. pyruvate:thiamin diphosphate acetaldehydetransferase (decarboxylating) (EC 2.2.1.6, 4.1.3.18), encoded by NC_019729_1_1106885_1108567 or NC_019729_1_151868_150264.
- TPP + Acetaldehyde <=> 2-Hydroxyethyl-ThPP in the cytosol. rxn00544 (EC 4.1.1.1), no gene assigned.
- H+ + Pyruvate => CO2 + Acetaldehyde in the cytosol. pyruvate carboxy-lyase (acetaldehyde-forming) (EC 4.1.1.1), no gene assigned.
- ATP + CoA + Butyrate => PPi + H+ + AMP + Butyryl-CoA in the cytosol. Butanoate:CoA ligase (AMP-forming) (EC 6.2.1.3), no gene assigned.
- ATP + CoA + Palmitate => PPi + H+ + AMP + Palmitoyl-CoA in the cytosol. Palmitate:CoA ligase (AMP-forming) (EC 6.2.1.3), no gene assigned.
- ATP + CoA + fa1 => PPi + AMP + fa1coa in the cytosol. FACOAL140(ISO) (EC 6.2.1.3), no gene assigned.
- ATP + CoA + fa4 => PPi + AMP + fa4coa in the cytosol. FACOAL150(anteiso) (EC 6.2.1.3), no gene assigned.
- ATP + CoA + fa3 => PPi + AMP + fa3coa in the cytosol. FACOAL150(ISO) (EC 6.2.1.3), no gene assigned.
- ATP + CoA + fa6 => PPi + AMP + fa6coa in the cytosol. FACOAL160(ISO) (EC 6.2.1.3), no gene assigned.
- ATP + CoA + fa12 => PPi + AMP + fa12coa in the cytosol. FACOAL170(anteiso) (EC 6.2.1.3), no gene assigned.
- ATP + CoA + fa11 => PPi + AMP + fa11coa in the cytosol. FACOAL170(ISO) (EC 6.2.1.3), no gene assigned.
- ATP + CoA + Myristic acid => PPi + H+ + AMP + Myristoyl-CoA in the cytosol. acyl-coenzyme A ligase (EC 6.2.1.3), no gene assigned.
- ATP [cytosol] + CoA [cytosol] + H+ [extracellular space] + Decanoate [extracellular space] => PPi [cytosol] + 2 H+ [cytosol] + AMP [cytosol] + Decanoyl-CoA [cytosol]. fatty-acid-CoA ligase (decanoate transport via vectoral Co-A coupling) (EC 6.2.1.3), no gene assigned.
- ATP [cytosol] + CoA [cytosol] + H+ [extracellular space] + ddca [extracellular space] => PPi [cytosol] + 2 H+ [cytosol] + AMP [cytosol] + Lauroyl-CoA [cytosol]. fatty-acid-CoA ligase (dodecanoate transport via vectoral Co-A coupling) (EC 6.2.1.3), no gene assigned.
- ATP [cytosol] + CoA [cytosol] + H+ [extracellular space] + Myristic acid [extracellular space] => PPi [cytosol] + 2 H+ [cytosol] + AMP [cytosol] + Myristoyl-CoA [cytosol]. fatty-acid-CoA ligase (tetradecanoate transport via vectoral Co-A coupling) (EC 6.2.1.3), no gene assigned.
- ATP [cytosol] + CoA [cytosol] + H+ [extracellular space] + tetradecenoate [extracellular space] => PPi [cytosol] + H+ [cytosol] + AMP [cytosol] + Tetradecenoyl-CoA [cytosol]. fatty-acid-CoA ligase (tetradecenoate transport via vectoral Co-A coupling) (EC 6.2.1.3), no gene assigned.
- ATP [cytosol] + CoA [cytosol] + H+ [extracellular space] + Palmitate [extracellular space] => PPi [cytosol] + 2 H+ [cytosol] + AMP [cytosol] + Palmitoyl-CoA [cytosol]. fatty-acid-CoA ligase (hexadecanoate transport via vectoral Co-A coupling) (EC 6.2.1.3), no gene assigned.
- ATP [cytosol] + CoA [cytosol] + H+ [extracellular space] + hexadecenoate [extracellular space] => PPi [cytosol] + H+ [cytosol] + AMP [cytosol] + Hexadecenoyl-CoA [cytosol]. fatty-acid-CoA ligase (hexadecenoate transport via vectoral Co-A coupling) (EC 6.2.1.3), no gene assigned.
- ATP [cytosol] + CoA [cytosol] + H+ [extracellular space] + ocdca [extracellular space] => PPi [cytosol] + 2 H+ [cytosol] + AMP [cytosol] + strcoa [cytosol]. fatty-acid-CoA ligase (octadecanoate transport via vectoral Co-A coupling) (EC 6.2.1.3), no gene assigned.
- ATP [cytosol] + CoA [cytosol] + H+ [extracellular space] + octadecenoate [extracellular space] => PPi [cytosol] + H+ [cytosol] + AMP [cytosol] + Octadecenoyl-CoA [cytosol]. fatty-acid-CoA ligase (octadecenoate transport via vectoral Co-A coupling) (EC 6.2.1.3), no gene assigned.
- ATP [cytosol] + CoA [cytosol] + H+ [extracellular space] + Hexanoate [extracellular space] => PPi [cytosol] + 2 H+ [cytosol] + AMP [cytosol] + Hexanoyl-CoA [cytosol]. fatty-acid-CoA ligase (hexanoate transport via vectoral Co-A coupling) (EC 6.2.1.3), no gene assigned.
- ATP [cytosol] + CoA [cytosol] + H+ [extracellular space] + octanoate [extracellular space] => PPi [cytosol] + 2 H+ [cytosol] + AMP [cytosol] + Octanoyl-CoA [cytosol]. fatty-acid-CoA ligase (octanoate transport via vectoral Co-A coupling) (EC 6.2.1.3), no gene assigned.
- ATP + CoA + octanoate => PPi + H+ + AMP + Octanoyl-CoA in the cytosol. octanoyl-CoA ligase (EC 6.2.1.3), no gene assigned.
- ATP + CoA + octadecynoate => PPi + AMP + Octadecynoyl-CoA in the cytosol. fatty-acid--CoA ligase (octadecynoate) (EC 6.2.1.3), no gene assigned.
- ATP + CoA + ocdca => PPi + H+ + AMP + strcoa in the cytosol. acyl-coenzyme A ligase (EC 6.2.1.3), no gene assigned.
- ATP + CoA + ddca => PPi + H+ + AMP + Lauroyl-CoA in the cytosol. acyl-coenzyme A ligase (EC 6.2.1.3), no gene assigned.
- ATP + CoA + Decanoate => PPi + H+ + AMP + Decanoyl-CoA in the cytosol. fatty-acid--CoA ligase (decanoate), peroxisomal (EC 6.2.1.3), no gene assigned.
- ATP + CoA + Fatty acid (Iso-C16:1) <=> PPi + H+ + AMP + Iso-C16:1 CoA in the cytosol. fatty-acid--CoA ligase (Iso-C16:1) (EC 6.2.1.3), no gene assigned.
- ATP + CoA + Fatty acid (Anteiso-C17:1) <=> PPi + H+ + AMP + Anteiso-C17:1 CoA in the cytosol. fatty-acid--CoA ligase (anteiso-C17:1) (EC 6.2.1.3), no gene assigned.
- ATP + CoA + Fatty acid (Iso-C17:1) <=> PPi + H+ + AMP + Iso-C17:1 CoA in the cytosol. fatty-acid--CoA ligase (Iso-C17:1) (EC 6.2.1.3), no gene assigned.
- ATP + CoA + fa1 => PPi + AMP + Iso-C14:0 CoA in the cytosol. fatty-acid--CoA ligase (Iso-C14:0) (EC 6.2.1.3), no gene assigned.
- ATP + CoA + fa4 => PPi + AMP + Anteiso-C15:0 CoA in the cytosol. fatty-acid--CoA ligase (anteiso-C15:0) (EC 6.2.1.3), no gene assigned.
- ATP + CoA + fa3 => PPi + AMP + Iso-C15:0 CoA in the cytosol. fatty-acid--CoA ligase (Iso-C15:0) (EC 6.2.1.3), no gene assigned.
- ATP + CoA + fa6 => PPi + AMP + Iso-C16:0 CoA in the cytosol. fatty-acid--CoA ligase (Iso-C16:0) (EC 6.2.1.3), no gene assigned.
- ATP + CoA + fa11 => PPi + AMP + Iso-C17:0 CoA in the cytosol. fatty-acid--CoA ligase (Iso-C17:0) (EC 6.2.1.3), no gene assigned.
- ATP + CoA + Oleate => PPi + H+ + AMP + cis-octadec-9-enoyl-coa in the cytosol. acyl coa transferase (c18:1(c9)) (EC 6.2.1.3), no gene assigned.
- H+ + 4MOP => CO2 + 3-Methylbutanal in the cytosol. 4-Methyl-2-oxopentanoate decarboxylase (EC 4.1.1.1), no gene assigned.

Genes: NC_019729_1_1106885_1108567, NC_019729_1_151868_150264

Subsystem: long chain fatty acid ester synthesis (engineered)